One subsystem of P_copri_DSM18205 (cumbof/muODE), a genome-scale metabolic model of an organism or community that the file does not name: 60 reactions and 4 genes.

reaction | equation | compartment | EC | gene rule | PMID
Succinyl-CoA:acetyl-CoA C-acyltransferase | CoA + 3-Oxoadipyl-CoA -> Acetyl-CoA + Succinyl-CoA | cytosol | 2.3.1.16, 2.3.1.9 | NZ_GG662010_1_112 or NZ_GG662010_1_115 | -
acetyl-CoA:propanoyl-CoA 2-C-acetyltransferase | Acetyl-CoA + Propionyl-CoA <-> CoA + 2-Methylacetoacetyl-CoA | cytosol | 2.3.1.16, 2.3.1.9 | NZ_GG662010_1_112 or NZ_GG662010_1_115 | -
butanoyl-CoA:acetyl-CoA C-butanoyltransferase | Acetyl-CoA + Butyryl-CoA <-> CoA + 3-Oxohexanoyl-CoA | cytosol | 2.3.1.16, 2.3.1.9 | NZ_GG662010_1_112 or NZ_GG662010_1_115 | -
(S)-Hydroxyhexanoyl-CoA:NAD+ oxidoreductase | NAD + (S)-Hydroxyhexanoyl-CoA <-> H+ + NADH + 3-Oxohexanoyl-CoA | cytosol | 1.1.1.35 | NZ_GG662010_1_110 | -
Octanoyl-CoA:acetyl-CoA C-acyltransferase | Acetyl-CoA + Octanoyl-CoA <-> CoA + 3-Oxodecanoyl-CoA | cytosol | 2.3.1.16, 2.3.1.9 | NZ_GG662010_1_112 or NZ_GG662010_1_115 | -
(S)-Hydroxydecanoyl-CoA:NAD+ oxidoreductase | NAD + (S)-Hydroxydecanoyl-CoA <-> H+ + NADH + 3-Oxodecanoyl-CoA | cytosol | 1.1.1.35 | NZ_GG662010_1_110 | -
myristoyl-CoA:acetylCoA C-myristoyltransferase | Acetyl-CoA + Myristoyl-CoA <-> CoA + 3-Oxopalmitoyl-CoA | cytosol | 2.3.1.16, 2.3.1.9 | NZ_GG662010_1_112 or NZ_GG662010_1_115 | -
(S)-3-Hydroxyhexadecanoyl-CoA:NAD+ oxidoreductase | NAD + (S)-3-Hydroxyhexadecanoyl-CoA <-> H+ + NADH + 3-Oxopalmitoyl-CoA | cytosol | 1.1.1.35 | NZ_GG662010_1_110 | -
Decanoyl-CoA:acetyl-CoA C-acyltransferase | Acetyl-CoA + Decanoyl-CoA <-> CoA + 3-Oxododecanoyl-CoA | cytosol | 2.3.1.16, 2.3.1.9 | NZ_GG662010_1_112 or NZ_GG662010_1_115 | -
(S)-3-Hydroxydodecanoyl-CoA:NAD+ oxidoreductase | NAD + (S)-3-Hydroxydodecanoyl-CoA <-> H+ + NADH + 3-Oxododecanoyl-CoA | cytosol | 1.1.1.35 | NZ_GG662010_1_110 | -
Hexanoyl-CoA:acetyl-CoA C-acyltransferase | Acetyl-CoA + Hexanoyl-CoA <-> CoA + 3-Oxooctanoyl-CoA | cytosol | 2.3.1.16, 2.3.1.9 | NZ_GG662010_1_112 or NZ_GG662010_1_115 | -
(S)-Hydroxyoctanoyl-CoA:NAD+ oxidoreductase | NAD + (S)-Hydroxyoctanoyl-CoA <-> H+ + NADH + 3-Oxooctanoyl-CoA | cytosol | 1.1.1.35 | NZ_GG662010_1_110 | -
rxn03796 | CoA + Benzoyl acetyl-CoA <-> H+ + Acetyl-CoA + Benzoyl-CoA | cytosol | 2.3.1.16, 2.3.1.9 | NZ_GG662010_1_112 or NZ_GG662010_1_115 | -
Acyl-CoA:acetyl-CoA C-acyltransferase | Acetyl-CoA + Acyl-CoA <-> CoA + 3-Oxoacyl-CoA | cytosol | 2.3.1.16, 2.3.1.9 | NZ_GG662010_1_112 or NZ_GG662010_1_115 | -
(3S)-3-Hydroxyacyl-CoA:NAD+ oxidoreductase | NAD + (S)-3-Hydroxyacyl-CoA <-> H+ + NADH + 3-Oxoacyl-CoA | cytosol | 1.1.1.35 | NZ_GG662010_1_110 | -
Lauroyl-CoA:acetyl-CoA C-acyltransferase | Acetyl-CoA + Lauroyl-CoA <-> CoA + 3-Oxotetradecanoyl-CoA | cytosol | 2.3.1.16, 2.3.1.9 | NZ_GG662010_1_112 or NZ_GG662010_1_115 | -
(S)-3-Hydroxytetradecanoyl-CoA:NAD+ oxidoreductase | H+ + NADH + 3-Oxotetradecanoyl-CoA -> NAD + (S)-3-Hydroxytetradecanoyl-CoA | cytosol | 1.1.1.35 | NZ_GG662010_1_110 | -
(S)-3-Hydroxytetradecanoyl-CoA hydro-lyase | (S)-3-Hydroxytetradecanoyl-CoA <-> H2O + (2E)-Tetradecenoyl-CoA | cytosol | 4.2.1.74 | NZ_GG662010_1_111 | -
rxn07681 | Acetyl-CoA + OPC6-CoA <-> CoA + 3-Oxo-OPC8-CoA | cytosol | 2.3.1.16, 2.3.1.9 | NZ_GG662010_1_112 or NZ_GG662010_1_115 | -
rxn07680 | NAD + 3-Hydroxy-OPC8-CoA <-> H+ + NADH + 3-Oxo-OPC8-CoA | cytosol | 1.1.1.35 | NZ_GG662010_1_110 | -
rxn07685 | Acetyl-CoA + OPC4-CoA <-> CoA + 3-Oxo-OPC6-CoA | cytosol | 2.3.1.16, 2.3.1.9 | NZ_GG662010_1_112 or NZ_GG662010_1_115 | -
rxn07684 | NAD + 3-Hydroxy-OPC6-CoA <-> H+ + NADH + 3-Oxo-OPC6-CoA | cytosol | 1.1.1.35 | NZ_GG662010_1_110 | -
rxn07689 | Acetyl-CoA + (+)-7-Isojasmonic acid CoA <-> CoA + 3-Oxo-OPC4-CoA | cytosol | 2.3.1.16, 2.3.1.9 | NZ_GG662010_1_112 or NZ_GG662010_1_115 | -
rxn07688 | NAD + 3-Hydroxy-OPC4-CoA <-> H+ + NADH + 3-Oxo-OPC4-CoA | cytosol | 1.1.1.35 | NZ_GG662010_1_110 | -
rxn07727 | Acetyl-CoA + (4Z,7Z,10Z,13Z,16Z,19Z)-Docosahexaenoyl-CoA <-> CoA + (6Z,9Z,12Z,15Z,18Z,21Z)-3-Oxotetracosahexa-6,9,12,15,18,21-enoyl-CoA | cytosol | 2.3.1.16, 2.3.1.9 | NZ_GG662010_1_112 or NZ_GG662010_1_115 | -
rxn07743 | Acetyl-CoA + (4Z,7Z,10Z,13Z,16Z)-Docosapentaenoyl-CoA <-> CoA + (6Z,9Z,12Z,15Z,18Z)-3-Oxotetracosapenta-6,9,12,15,18-enoyl-CoA | cytosol | 2.3.1.16, 2.3.1.9 | NZ_GG662010_1_112 or NZ_GG662010_1_115 | -
7-methyl-3-oxo-6-octenoyl-CoA:acetyl-CoA C-acyltransferase | CoA + 7-Methyl-3-oxo-6-octenoyl-CoA <-> Acetyl-CoA + 5-Methylhex-4-enoyl-CoA | cytosol | 2.3.1.16, 2.3.1.9 | NZ_GG662010_1_112 or NZ_GG662010_1_115 | -
3-methylcrotonyl-CoA:acetyl-CoA C-acyltransferase | CoA + 5-Methyl-3-oxo-4-hexenoyl-CoA <-> H+ + Acetyl-CoA + Dimethylacryloyl-CoA | cytosol | 2.3.1.16, 2.3.1.9 | NZ_GG662010_1_112 or NZ_GG662010_1_115 | -
3-Hydroxyisopentyl-CoA hydro-lyase | 3-Hydroxyisovaleryl-CoA <-> H2O + H+ + Dimethylacryloyl-CoA | cytosol | 4.2.1.17 | NZ_GG662010_1_111 | -
(S)-3-Hydroxybutanoyl-CoA:NAD+ oxidoreductase | NAD + (S)-3-Hydroxybutyryl-CoA <-> H+ + NADH + Acetoacetyl-CoA | cytosol | 1.1.1.35 | NZ_GG662010_1_110 | -
3-Hydroxypropionyl-CoA hydro-lyase | 3-Hydroxypropanoyl-CoA <-> H2O + Acrylyl-CoA | cytosol | 4.2.1.116 | NZ_GG662010_1_111 | -
(S)-3-Hydroxydodecanoyl-CoA hydro-lyase | (S)-3-Hydroxydodecanoyl-CoA <-> H2O + (2E)-Dodecenoyl-CoA | cytosol | 4.2.1.74 | NZ_GG662010_1_111 | -
(2S,3S)-3-Hydroxy-2-methylbutanoyl-CoA hydro-liase | 2-methyl-3-hydroxy-butyryl-CoA <-> H2O + Tiglyl-CoA | cytosol | 4.2.1.150 | NZ_GG662010_1_111 | -
Enoyl-CoA-hydratase-1 | H2O + H+ + Tiglyl-CoA <-> 3-Hydroxy-2-methyl-butyryl-CoA | cytosol | 4.2.1.17 | NZ_GG662010_1_111 | -
(S)-3-Hydroxyisobutyryl-CoA hydro-lyase | H2O + Methacrylyl-CoA <-> (S)-3-Hydroxyisobutyryl-CoA | cytosol | 4.2.1.150 | NZ_GG662010_1_111 | -
(S)-3-Hydroxyhexadecanoyl-CoA hydro-lyase | (S)-3-Hydroxyhexadecanoyl-CoA <-> H2O + (2E)-Hexadecenoyl-CoA | cytosol | 4.2.1.74 | NZ_GG662010_1_111 | -
(S)-Hydroxydecanoyl-CoA hydro-lyase | (S)-Hydroxydecanoyl-CoA <-> H2O + (2E)-Decenoyl-CoA | cytosol | 4.2.1.74 | NZ_GG662010_1_111 | -
(S)-Hydroxyoctanoyl-CoA hydro-lyase | (S)-Hydroxyoctanoyl-CoA <-> H2O + (2E)-Octenoyl-CoA | cytosol | 4.2.1.74 | NZ_GG662010_1_111 | -
(S)-Hydroxyhexanoyl-CoA hydro-lyase | (S)-Hydroxyhexanoyl-CoA <-> H2O + (2E)-Hexenoyl-CoA | cytosol | 4.2.1.74 | NZ_GG662010_1_111 | -
3alpha,7alpha,24-trihydroxy-5beta-cholestanoyl-CoA:NAD+ oxidoreductase | NAD + 3alpha,7alpha,24-Trihydroxy-5beta-cholestanoyl-CoA <-> H+ + NADH + 3alpha,7alpha-Dihydroxy-5beta-24-oxocholestanoyl-CoA | cytosol | 1.1.1.35 | NZ_GG662010_1_110 | -
acetyl-CoA C-acyltransferase, putative / 3-ketoacyl-CoA thiolase, putative | CoA + 3alpha,7alpha-Dihydroxy-5beta-24-oxocholestanoyl-CoA -> Propionyl-CoA + Chenodeoxyglycocholoyl-CoA | cytosol | 2.3.1.16, 2.3.1.9 | NZ_GG662010_1_112 or NZ_GG662010_1_115 | -
3alpha,7alpha,12alpha,24-tetrahydroxy-5beta-cholestanoyl-CoA:NAD+ oxidoreductase | NAD + 3alpha,7alpha,12alpha,24-Tetrahydroxy-5beta-cholestanoyl-CoA <-> H+ + NADH + 3alpha,7alpha,12alpha-Trihydroxy-5beta-24-oxocholestanoyl-CoA | cytosol | 1.1.1.35 | NZ_GG662010_1_110 | -
3alpha,7alpha,12alpha,24-tetrahydroxy-5beta-cholestanoyl-CoA:NAD+ oxidoreductase | NAD + (24R,25R)-3alpha,7alpha,12alpha,24-Tetrahydroxy-5beta-cholestan-26- oyl-CoA <-> H+ + NADH + 3alpha,7alpha,12alpha-Trihydroxy-5beta-24-oxocholestanoyl-CoA | cytosol | 1.1.1.35 | NZ_GG662010_1_110 | -
(3S)-3-Hydroxyacyl-CoA:NAD+ oxidoreductase | NAD + (Hydroxymethylphenyl)succinyl-CoA <-> H+ + NADH + Benzoylsuccinyl-CoA | cytosol | 1.1.1.35 | NZ_GG662010_1_110 | -
cis-2-Methyl-5-isopropylhexa-2,5-dienoyl-CoA hydro-lyase | H2O + cis-2-Methyl-5-isopropylhexa-2,5-dienoyl-CoA <-> 3-Hydroxy-2,6-dimethyl-5-methylene-heptanoyl-CoA | cytosol | 4.2.1.17 | NZ_GG662010_1_111 | -
trans-2-Methyl-5-isopropylhexa-2,5-dienoyl-CoA hydro-lyase | H2O + trans-2-Methyl-5-isopropylhexa-2,5-dienoyl-CoA <-> 3-Hydroxy-2,6-dimethyl-5-methylene-heptanoyl-CoA | cytosol | 4.2.1.17 | NZ_GG662010_1_111 | -
(S)-3-hydroxyacyl-CoA:NAD+ oxidoreductase | H+ + NADH + 3-Oxoadipyl-CoA -> NAD + (3S)-3-Hydroxyadipyl-CoA | cytosol | 1.1.1.35 | NZ_GG662010_1_110 | -
(3S)-3-hydroxyacyl-CoA hydro-lyase | H2O + 5-Carboxy-2-pentenoyl-CoA <-> H+ + (3S)-3-Hydroxyadipyl-CoA | cytosol | 4.2.1.17 | NZ_GG662010_1_111 | -
(3S)-3-Hydroxyacyl-CoA hydro-lyase | (S)-3-Hydroxyacyl-CoA <-> H2O + trans-2-Enoyl-CoA | cytosol | 4.2.1.74 | NZ_GG662010_1_111 | -
(3R)-3-Hydroxyacyl-CoA hydro-lyase | (R)-3-Hydroxyacyl-CoA <-> H2O + cis-2,3-Dehydroacyl-CoA | cytosol | 4.2.1.17 | NZ_GG662010_1_111 | -
rxn07679 | 3-Hydroxy-OPC8-CoA <-> H2O + trans-2-Enoyl-OPC8-CoA | cytosol | 4.2.1.74 | NZ_GG662010_1_111 | -
rxn07683 | 3-Hydroxy-OPC6-CoA <-> H2O + trans-2-Enoyl-OPC6-CoA | cytosol | 4.2.1.74 | NZ_GG662010_1_111 | -
rxn07687 | 3-Hydroxy-OPC4-CoA <-> H2O + trans-2-Enoyl-OPC4-CoA | cytosol | 4.2.1.74 | NZ_GG662010_1_111 | -
3-hydroxy-5-methylhex-4-enoyl-CoA hydro-lyase | H2O + (2E)-5-Methylhexa-2,4-dienoyl-CoA <-> 3-Hydroxy-5-methylhex-4-enoyl-CoA | cytosol | 4.2.1.17 | NZ_GG662010_1_111 | -
3-hydroxy-5-methylhex-4-enoyl-CoA:NAD+ oxidoreductase | NAD + 3-Hydroxy-5-methylhex-4-enoyl-CoA <-> H+ + NADH + 5-Methyl-3-oxo-4-hexenoyl-CoA | cytosol | 1.1.1.35 | NZ_GG662010_1_110 | -
3-hydroxyacyl-CoA dehydratase (3-hydroxyoctadecanoyl-CoA) | (S)-3-Hydroxyoctadecanoyl-CoA <-> H2O + (2E)-Octadecenoyl-CoA | cytosol | 4.2.1.17 | NZ_GG662010_1_111 | -
3-hydroxyacyl-CoA dehydrogenase (3-oxooctadecanoyl-CoA) | NAD + (S)-3-Hydroxyoctadecanoyl-CoA -> H+ + NADH + 3-Oxostearoyl-CoA | cytosol | 1.1.1.35 | NZ_GG662010_1_110 | -
3-ketoacyl-CoA thiolase | CoA + 3-Oxostearoyl-CoA -> H+ + Acetyl-CoA + Palmitoyl-CoA | cytosol | 2.3.1.16, 2.3.1.9 | NZ_GG662010_1_112 or NZ_GG662010_1_115 | -
Enoyl-CoA hydratase | H2O + H+ + Methacrylyl-CoA <-> 3-Hydroxyisobutyryl-CoA | cytosol | 4.2.1.17 | NZ_GG662010_1_111 | -
3-Hydroxy-2-methylpropanoate:NAD+ oxidoreductase | NAD + (2R)-3-hydroxy-2-methylpropanoate <-> H+ + NADH + (2S)-2-methyl-3-oxopropanoate | cytosol | 1.1.1.35 | NZ_GG662010_1_110 | -

Genes: NZ_GG662010_1_112, NZ_GG662010_1_115, NZ_GG662010_1_110, NZ_GG662010_1_111

Subsystem: fatty acid beta-oxidation I